One subsystem of GCA_010669225.1 (dienerlab/2026_strain_course), a genome-scale metabolic model of an organism or community that the file does not name: 18 reactions and 5 genes.

reaction | equation | compartment | EC | gene rule | PMID
Ethanol:NAD+ oxidoreductase | NAD + Ethanol ⇌ H+ + NADH + Acetaldehyde | cytosol | 1.1.1.1 | CP048627_1_224 or CP048627_1_28 | -
Glycerol:NAD+ oxidoreductase | NAD + Glycerol ⇌ H+ + NADH + D-Glyceraldehyde | cytosol | 1.1.1.21 | CP048627_1_1204 or CP048627_1_224 or CP048627_1_2456 or CP048627_1_28 or CP048627_1_982 | -
Retinol:NAD+ oxidoreductase | NAD + Retinol ⇌ H+ + NADH + Retinal | cytosol | 1.1.1.1 | CP048627_1_224 or CP048627_1_28 | -
(R)-Mevalonate:NAD+ oxidoreductase | NADH + Mevaldate → NAD + Mevalonic acid | cytosol | 1.1.1.1 | CP048627_1_224 or CP048627_1_28 | -
Propane-1,3-diol:NAD+ 1-oxidoreductase | H+ + NADH + Propanal ⇌ NAD + Optal | cytosol | 1.1.1.202 | CP048627_1_224 or CP048627_1_28 | -
Phenylethylalcohol:NAD+ oxidoreductase | NAD + 2-phenylethanol ⇌ H+ + NADH + alpha-Tolualdehyde | cytosol | 1.1.1.1 | CP048627_1_224 or CP048627_1_28 | -
4-Hydroxyphenylethanol:NAD+ oxidoreductase | NAD + Tyrosol ⇌ H+ + NADH + 4-Hydroxyphenylacetaldehyde | cytosol | 1.1.1.1 | CP048627_1_224 or CP048627_1_28 | -
rxn03282 | NAD + 5beta-Cholestane-3alpha,7alpha,26-triol ⇌ H+ + NADH + 3alpha,7alpha-Dihydroxy-5beta-cholestan-26-al | cytosol | 1.1.1.1 | CP048627_1_224 or CP048627_1_28 | -
3,4-Dihydroxyphenylethyleneglycol:NAD+ oxidoreductase | NAD + 3,4-Dihydroxyphenylethyleneglycol ⇌ H+ + NADH + 3,4-Dihydroxymandelaldehyde | cytosol | 1.1.1.1 | CP048627_1_224 or CP048627_1_28 | -
3-Methylbutanol:NAD(P) oxidoreductase | NAD + Isoamyl alcohol ⇌ H+ + NADH + 3-Methylbutanal | cytosol | 1.1.1.1 | CP048627_1_224 or CP048627_1_28 | -
1-hydroxymethylnaphthalene:NAD+ oxidoreductase | NAD + 1-Naphthalenemethanol ⇌ H+ + NADH + 1-Naphthaldehyde | cytosol | 1.1.1.1 | CP048627_1_224 or CP048627_1_28 | -
(2-naphthyl)methanol:NAD+ oxidoreductase | NAD + (2-Naphthyl)methanol ⇌ H+ + NADH + 2-Naphthaldehyde | cytosol | 1.1.1.1 | CP048627_1_224 or CP048627_1_28 | -
Trichloroethanol:NAD+ oxidoreductase | H+ + NADH + Chloral hydrate → H2O + NAD + Trichloroethanol | cytosol | 1.1.1.1 | CP048627_1_224 or CP048627_1_28 | -
alcophosphamide:NAD+ oxidoreductase | H+ + NADH + Aldophosphamide ⇌ NAD + Alcophosphamide | cytosol | 1.1.1.1 | CP048627_1_224 or CP048627_1_28 | -
2-phenyl-1,3-propanediol monocarbamate:NAD+ oxidoreductase | NAD + 2-Phenyl-1,3-propanediol monocarbamate ⇌ H+ + NADH + 3-Carbamoyl-2-phenylpropionaldehyde | cytosol | 1.1.1.1 | CP048627_1_224 or CP048627_1_28 | -
4-hydroxy-5-phenyltetrahydro-1,3-oxazin-2-one:NAD+ oxidoreductase | NAD + 4-Hydroxy-5-phenyltetrahydro-1,3-oxazin-2-one ⇌ H+ + NADH + 5-Phenyl-1,3-oxazinane-2,4-dione | cytosol | 1.1.1.1 | CP048627_1_224 or CP048627_1_28 | -
trans-3-Chloro-2-propene-1-ol:NAD+ oxidoreductase | NAD + trans-3-Chloro-2-propene-1-ol ⇌ H+ + NADH + 3-Chloroallyl aldehyde | cytosol | 1.1.1.1 | CP048627_1_224 or CP048627_1_28 | -
cis-3-Chloro-2-propene-1-ol:NAD+ oxidoreductase | NAD + cis-3-Chloro-2-propene-1-ol ⇌ H+ + NADH + cis-3-Chloroallyl aldehyde | cytosol | 1.1.1.1 | CP048627_1_224 or CP048627_1_28 | -

Genes: CP048627_1_224, CP048627_1_28, CP048627_1_1204, CP048627_1_2456, CP048627_1_982

Subsystem: L-tryptophan degradation V (side chain pathway)